# Cardiolipin Biosynthesis CL(13:0/13:0/a-13:0/a-21:0) (SMP0665756)

Organism: Rattus norvegicus
Category: Metabolite Pathway / Metabolic
Propagated by homology from SMP0225253

## Description
Cardiolipin (CL) is an important component of the inner mitochondrial membrane where it constitutes about 20% of the total lipid composition. It is essential for the optimal function of numerous enzymes that are involved in mitochondrial energy metabolism (Wikipedia). Cardiolipin biosynthesis occurs mainly in the mitochondria, but there also exists an alternative synthesis route for CDP-diacylglycerol that takes place in the endoplasmic reticulum. This second route may supplement this pathway. All membrane-localized enzymes are coloured dark green in the image. First, dihydroxyacetone phosphate (or glycerone phosphate) from glycolysis is used by the cytosolic enzyme glycerol-3-phosphate dehydrogenase [NAD(+)] to synthesize sn-glycerol 3-phosphate. Second, the mitochondrial outer membrane enzyme glycerol-3-phosphate acyltransferase esterifies an acyl-group to the sn-1 position of sn-glycerol 3-phosphate to form 1-acyl-sn-glycerol 3-phosphate (lysophosphatidic acid or LPA). Third, the enzyme 1-acyl-sn-glycerol-3-phosphate acyltransferase converts LPA into phosphatidic acid (PA or 1,2-diacyl-sn-glycerol 3-phosphate) by esterifying an acyl-group to the sn-2 position of the glycerol backbone. PA is then transferred to the inner mitochondrial membrane to continue cardiolipin synthesis. Fourth, magnesium-dependent phosphatidate cytidylyltransferase catalyzes the conversion of PA into CDP-diacylglycerol. Fifth, CDP-diacylglycerol--glycerol-3-phosphate 3-phosphatidyltransferase synthesizes phosphatidylglycerophosphate (PGP). Sixth, phosphatidylglycerophosphatase and protein-tyrosine phosphatase dephosphorylates PGP to form phosphatidylglycerol (PG). Last, cardiolipin synthase catalyzes the synthesis of cardiolipin by transferring a phosphatidyl group from a second CDP-diacylglycerol to PG. It requires a divalent metal cation cofactor.

## References
PMID 15057822, PMID 22673903, PMID 15489334, PMID 15632090